filtered-Reactions.tbl (DriesClose/Validation-PaRMMoSaHN): PWY1ZNC-1
Organism: an organism or community that the file does not name
3 reactions and 3 genes.

reaction | equation | compartment | EC | gene rule | PMID
ATP:sulfate adenylyltransferase | ATP + Sulfate <=> PPi + APS | cytosol | 2.7.7.4 | EGBHEG_10455 and EGBHEG_10460 | -
ATP:selenate adenylyltransferase | ATP + Selenate => PPi + H+ + Adenylylselenate | cytosol | 2.7.7.4 | EGBHEG_10455 and EGBHEG_10460 | -
sulphite reductase | 6 H+ + Sulfite + 6 Reducedferredoxin => 3 H2O + H2S + 6 Oxidizedferredoxin | cytosol | 1.8.7.1 | EGBHEG_16630 | -

Genes: EGBHEG_10455, EGBHEG_10460, EGBHEG_16630